A KEGG organism pathway
Organism: Acetobacter pomorum (Prokaryotes > Bacteria > Alphaproteobacteria > Acetobacter)
Projected from a reference pathway through KEGG orthologs, so not all of it need apply to this organism.
Only part of this genome's gene assignments is listed here. (part 1 of 6)

Reaction sequence 1
1) Acetyl-[acyl-carrier protein] + Malonyl-[acyl-carrier protein] <=> Acetoacetyl-[acp]. Acetyl-[acyl-carrier protein] + Malonyl-[acyl-carrier protein] <=> Acetoacetyl-[acp] + CO2 + Acyl-carrier protein (R04355, EC 2.3.1.179). Catalysed by 3-oxoacyl-[acyl-carrier-protein] synthase II: fabF (CPF11_01560), CPF11_05595.
2) Acetoacetyl-[acp] <=> (3R)-3-Hydroxybutanoyl-[acyl-carrier protein]. (3R)-3-Hydroxybutanoyl-[acyl-carrier protein] + NADP+ <=> Acetoacetyl-[acp] + NADPH + H+ (R04533, EC 1.1.1.100). Catalysed by 3-oxoacyl-[acyl-carrier protein] reductase: fabG (CPF11_01550), CPF11_05675.
3) (3R)-3-Hydroxybutanoyl-[acyl-carrier protein] <=> But-2-enoyl-[acyl-carrier protein]. (3R)-3-Hydroxybutanoyl-[acyl-carrier protein] <=> But-2-enoyl-[acyl-carrier protein] + H2O (R04428, EC 4.2.1.59). Catalysed by 3-hydroxyacyl-[acyl-carrier-protein] dehydratase: fabZ (CPF11_04160).
4) But-2-enoyl-[acyl-carrier protein] <=> Butyryl-[acp]. Butyryl-[acp] + NAD+ <=> But-2-enoyl-[acyl-carrier protein] + NADH + H+ (R04429, EC 1.3.1.9). Catalysed by enoyl-[acyl-carrier protein] reductase I: CPF11_01665; enoyl-[acyl-carrier protein] reductase II: CPF11_01790. Alternatively: Butyryl-[acp] + NADP+ <=> But-2-enoyl-[acyl-carrier protein] + NADPH + H+ (R04430, EC 1.3.1.10). Catalysed by enoyl-[acyl-carrier protein] reductase I: CPF11_01665.
5) Butyryl-[acp] + Malonyl-[acyl-carrier protein] <=> 3-Oxohexanoyl-[acp]. Butyryl-[acp] + Malonyl-[acyl-carrier protein] <=> 3-Oxohexanoyl-[acp] + CO2 + Acyl-carrier protein (R04952, EC 2.3.1.179). Catalysed by 3-oxoacyl-[acyl-carrier-protein] synthase II: fabF, CPF11_05595.
6) 3-Oxohexanoyl-[acp] <=> (3R)-3-Hydroxyhexanoyl-[acyl-carrier protein]. (3R)-3-Hydroxyhexanoyl-[acyl-carrier protein] + NADP+ <=> 3-Oxohexanoyl-[acp] + NADPH + H+ (R04953, EC 1.1.1.100). Catalysed by 3-oxoacyl-[acyl-carrier protein] reductase: fabG, CPF11_05675.
7) (3R)-3-Hydroxyhexanoyl-[acyl-carrier protein] <=> trans-Hex-2-enoyl-[acp]. (3R)-3-Hydroxyhexanoyl-[acyl-carrier protein] <=> trans-Hex-2-enoyl-[acp] + H2O (R04954, EC 4.2.1.59). Catalysed by 3-hydroxyacyl-[acyl-carrier-protein] dehydratase: fabZ.
8) trans-Hex-2-enoyl-[acp] <=> Hexanoyl-[acp]. Hexanoyl-[acp] + NAD+ <=> trans-Hex-2-enoyl-[acp] + NADH + H+ (R04955, EC 1.3.1.9). Catalysed by enoyl-[acyl-carrier protein] reductase I: CPF11_01665; enoyl-[acyl-carrier protein] reductase II: CPF11_01790. Alternatively: Hexanoyl-[acp] + NADP+ <=> trans-Hex-2-enoyl-[acp] + NADPH + H+ (R04956, EC 1.3.1.10). Catalysed by enoyl-[acyl-carrier protein] reductase I: CPF11_01665.
9) Hexanoyl-[acp] + Malonyl-[acyl-carrier protein] <=> 3-Oxooctanoyl-[acp]. Hexanoyl-[acp] + Malonyl-[acyl-carrier protein] <=> 3-Oxooctanoyl-[acp] + CO2 + Acyl-carrier protein (R04957, EC 2.3.1.179). Catalysed by 3-oxoacyl-[acyl-carrier-protein] synthase II: fabF, CPF11_05595.
10) 3-Oxooctanoyl-[acp] <=> (3R)-3-Hydroxyoctanoyl-[acyl-carrier protein]. (3R)-3-Hydroxyoctanoyl-[acyl-carrier protein] + NADP+ <=> 3-Oxooctanoyl-[acp] + NADPH + H+ (R04536, EC 1.1.1.100). Catalysed by 3-oxoacyl-[acyl-carrier protein] reductase: fabG, CPF11_05675.
11) (3R)-3-Hydroxyoctanoyl-[acyl-carrier protein] <=> trans-Oct-2-enoyl-[acp]. (3R)-3-Hydroxyoctanoyl-[acyl-carrier protein] <=> trans-Oct-2-enoyl-[acp] + H2O (R04537, EC 4.2.1.59). Catalysed by 3-hydroxyacyl-[acyl-carrier-protein] dehydratase: fabZ.
12) trans-Oct-2-enoyl-[acp] <=> Octanoyl-[acp]. Octanoyl-[acp] + NAD+ <=> trans-Oct-2-enoyl-[acp] + NADH + H+ (R04958, EC 1.3.1.9). Catalysed by enoyl-[acyl-carrier protein] reductase I: CPF11_01665; enoyl-[acyl-carrier protein] reductase II: CPF11_01790. Alternatively: Octanoyl-[acp] + NADP+ <=> trans-Oct-2-enoyl-[acp] + NADPH + H+ (R04959, EC 1.3.1.10). Catalysed by enoyl-[acyl-carrier protein] reductase I: CPF11_01665.
13) Octanoyl-[acp] + Malonyl-[acyl-carrier protein] <=> 3-Oxodecanoyl-[acp]. Octanoyl-[acp] + Malonyl-[acyl-carrier protein] <=> 3-Oxodecanoyl-[acp] + CO2 + Acyl-carrier protein (R04960, EC 2.3.1.179). Catalysed by 3-oxoacyl-[acyl-carrier-protein] synthase II: fabF, CPF11_05595.
14) 3-Oxodecanoyl-[acp] <=> (3R)-3-Hydroxydecanoyl-[acyl-carrier protein]. (3R)-3-Hydroxydecanoyl-[acyl-carrier protein] + NADP+ <=> 3-Oxodecanoyl-[acp] + NADPH (R04534, EC 1.1.1.100). Catalysed by 3-oxoacyl-[acyl-carrier protein] reductase: fabG, CPF11_05675.
15) (3R)-3-Hydroxydecanoyl-[acyl-carrier protein] <=> trans-Dec-2-enoyl-[acp]. (3R)-3-Hydroxydecanoyl-[acyl-carrier protein] <=> trans-Dec-2-enoyl-[acp] + H2O (R04535, EC 4.2.1.59). Catalysed by 3-hydroxyacyl-[acyl-carrier-protein] dehydratase: fabZ.
16) trans-Dec-2-enoyl-[acp] <=> Decanoyl-[acp]. Decanoyl-[acp] + NAD+ <=> trans-Dec-2-enoyl-[acp] + NADH + H+ (R04961, EC 1.3.1.9). Catalysed by enoyl-[acyl-carrier protein] reductase I: CPF11_01665; enoyl-[acyl-carrier protein] reductase II: CPF11_01790. Alternatively: Decanoyl-[acp] + NADP+ <=> trans-Dec-2-enoyl-[acp] + NADPH + H+ (R04962, EC 1.3.1.10). Catalysed by enoyl-[acyl-carrier protein] reductase I: CPF11_01665.
17) Decanoyl-[acp] + Malonyl-[acyl-carrier protein] <=> 3-Oxododecanoyl-[acp]. Decanoyl-[acp] + Malonyl-[acyl-carrier protein] <=> 3-Oxododecanoyl-[acp] + CO2 + Acyl-carrier protein (R04963, EC 2.3.1.179). Catalysed by 3-oxoacyl-[acyl-carrier-protein] synthase II: fabF, CPF11_05595.
18) 3-Oxododecanoyl-[acp] <=> (3R)-3-Hydroxydodecanoyl-[acyl-carrier protein]. (3R)-3-Hydroxydodecanoyl-[acyl-carrier protein] + NADP+ <=> 3-Oxododecanoyl-[acp] + NADPH + H+ (R04964, EC 1.1.1.100). Catalysed by 3-oxoacyl-[acyl-carrier protein] reductase: fabG, CPF11_05675.
19) (3R)-3-Hydroxydodecanoyl-[acyl-carrier protein] <=> trans-Dodec-2-enoyl-[acp]. (3R)-3-Hydroxydodecanoyl-[acyl-carrier protein] <=> trans-Dodec-2-enoyl-[acp] + H2O (R04965, EC 4.2.1.59). Catalysed by 3-hydroxyacyl-[acyl-carrier-protein] dehydratase: fabZ.
20) trans-Dodec-2-enoyl-[acp] <=> Dodecanoyl-[acyl-carrier protein]. Dodecanoyl-[acyl-carrier protein] + NAD+ <=> trans-Dodec-2-enoyl-[acp] + NADH + H+ (R04724, EC 1.3.1.9). Catalysed by enoyl-[acyl-carrier protein] reductase I: CPF11_01665; enoyl-[acyl-carrier protein] reductase II: CPF11_01790. Alternatively: Dodecanoyl-[acyl-carrier protein] + NADP+ <=> trans-Dodec-2-enoyl-[acp] + NADPH + H+ (R04725, EC 1.3.1.10). Catalysed by enoyl-[acyl-carrier protein] reductase I: CPF11_01665.
21) Dodecanoyl-[acyl-carrier protein] + Malonyl-[acyl-carrier protein] <=> 3-Oxotetradecanoyl-[acp]. Dodecanoyl-[acyl-carrier protein] + Malonyl-[acyl-carrier protein] <=> 3-Oxotetradecanoyl-[acp] + CO2 + Acyl-carrier protein (R04726, EC 2.3.1.179). Catalysed by 3-oxoacyl-[acyl-carrier-protein] synthase II: fabF, CPF11_05595.
22) 3-Oxotetradecanoyl-[acp] <=> (3R)-3-Hydroxytetradecanoyl-[acyl-carrier protein]. (3R)-3-Hydroxytetradecanoyl-[acyl-carrier protein] + NADP+ <=> 3-Oxotetradecanoyl-[acp] + NADPH + H+ (R04566, EC 1.1.1.100). Catalysed by 3-oxoacyl-[acyl-carrier protein] reductase: fabG, CPF11_05675.
23) (3R)-3-Hydroxytetradecanoyl-[acyl-carrier protein] <=> trans-Tetradec-2-enoyl-[acp]. (3R)-3-Hydroxytetradecanoyl-[acyl-carrier protein] <=> trans-Tetradec-2-enoyl-[acp] + H2O (R04568, EC 4.2.1.59). Catalysed by 3-hydroxyacyl-[acyl-carrier-protein] dehydratase: fabZ.
24) trans-Tetradec-2-enoyl-[acp] <=> Tetradecanoyl-[acp]. Tetradecanoyl-[acp] + NAD+ <=> trans-Tetradec-2-enoyl-[acp] + NADH + H+ (R04966, EC 1.3.1.9). Catalysed by enoyl-[acyl-carrier protein] reductase I: CPF11_01665; enoyl-[acyl-carrier protein] reductase II: CPF11_01790. Alternatively: Tetradecanoyl-[acp] + NADP+ <=> trans-Tetradec-2-enoyl-[acp] + NADPH + H+ (R04967, EC 1.3.1.10). Catalysed by enoyl-[acyl-carrier protein] reductase I: CPF11_01665.
25) Tetradecanoyl-[acp] + Malonyl-[acyl-carrier protein] <=> 3-Oxohexadecanoyl-[acp]. Tetradecanoyl-[acp] + Malonyl-[acyl-carrier protein] <=> 3-Oxohexadecanoyl-[acp] + CO2 + Acyl-carrier protein (R04968, EC 2.3.1.179). Catalysed by 3-oxoacyl-[acyl-carrier-protein] synthase II: fabF, CPF11_05595.
26) 3-Oxohexadecanoyl-[acp] <=> (3R)-3-Hydroxypalmitoyl-[acyl-carrier protein]. (3R)-3-Hydroxypalmitoyl-[acyl-carrier protein] + NADP+ <=> 3-Oxohexadecanoyl-[acp] + NADPH + H+ (R04543, EC 1.1.1.100). Catalysed by 3-oxoacyl-[acyl-carrier protein] reductase: fabG, CPF11_05675.
27) (3R)-3-Hydroxypalmitoyl-[acyl-carrier protein] <=> trans-Hexadec-2-enoyl-[acp]. (3R)-3-Hydroxypalmitoyl-[acyl-carrier protein] <=> trans-Hexadec-2-enoyl-[acp] + H2O (R04544, EC 4.2.1.59). Catalysed by 3-hydroxyacyl-[acyl-carrier-protein] dehydratase: fabZ.
28) trans-Hexadec-2-enoyl-[acp] <=> Hexadecanoyl-[acp]. Hexadecanoyl-[acp] + NAD+ <=> trans-Hexadec-2-enoyl-[acp] + NADH + H+ (R04969, EC 1.3.1.9). Catalysed by enoyl-[acyl-carrier protein] reductase I: CPF11_01665; enoyl-[acyl-carrier protein] reductase II: CPF11_01790. Alternatively: Hexadecanoyl-[acp] + NADP+ <=> trans-Hexadec-2-enoyl-[acp] + NADPH + H+ (R04970, EC 1.3.1.10). Catalysed by enoyl-[acyl-carrier protein] reductase I: CPF11_01665.

Reaction sequence 2
1) Acetyl-CoA + Oxaloacetate <=> Citrate. Citrate + CoA <=> Acetyl-CoA + H2O + Oxaloacetate (R00351, EC 2.3.3.1, 2.3.3.5). Catalysed by citrate synthase: gltA (CPF11_02090); 2-methylcitrate synthase: CPF11_05475.
2) Citrate <=> Isocitrate. Citrate <=> cis-Aconitate + H2O (R01325, EC 4.2.1.3). Catalysed by aconitate hydratase: acnA (CPF11_08190). Then: Isocitrate <=> cis-Aconitate + H2O (R01900, EC 4.2.1.3). Catalysed by aconitate hydratase: acnA. Alternatively: Citrate <=> Isocitrate (R01324, EC 4.2.1.3). Catalysed by aconitate hydratase: acnA.
3) Isocitrate <=> 2-Oxoglutarate. Isocitrate + NADP+ <=> Oxalosuccinate + NADPH + H+ (R01899, EC 1.1.1.42). Catalysed by isocitrate dehydrogenase: CPF11_04335. Then: Oxalosuccinate <=> 2-Oxoglutarate + CO2 (R00268, EC 1.1.1.42). Catalysed by isocitrate dehydrogenase: CPF11_04335. Alternatively: Isocitrate + NADP+ <=> 2-Oxoglutarate + CO2 + NADPH + H+ (R00267, EC 1.1.1.42). Catalysed by isocitrate dehydrogenase: CPF11_04335. Alternatively: Isocitrate + NAD+ <=> 2-Oxoglutarate + CO2 + NADH + H+ (R00709, EC 1.1.1.41). Catalysed by isocitrate dehydrogenase (NAD+): CPF11_02215.
4) 2-Oxoglutarate + Enzyme N6-(lipoyl)lysine => [Dihydrolipoyllysine-residue succinyltransferase] S-succinyldihydrolipoyllysine. 2-Oxoglutarate + Thiamin diphosphate <=> 3-Carboxy-1-hydroxypropyl-ThPP + CO2 (R00621, EC 1.2.4.2). Catalysed by 2-oxoglutarate dehydrogenase E1 component: sucA (CPF11_03655). Then: 3-Carboxy-1-hydroxypropyl-ThPP + Enzyme N6-(lipoyl)lysine <=> [Dihydrolipoyllysine-residue succinyltransferase] S-succinyldihydrolipoyllysine + Thiamin diphosphate (R03316, EC 1.2.4.2). Catalysed by 2-oxoglutarate dehydrogenase E1 component: sucA. Alternatively: 2-Oxoglutarate + Enzyme N6-(lipoyl)lysine <=> [Dihydrolipoyllysine-residue succinyltransferase] S-succinyldihydrolipoyllysine + CO2 (R01700, EC 1.2.4.2). Catalysed by 2-oxoglutarate dehydrogenase E1 component: sucA.
5) [Dihydrolipoyllysine-residue succinyltransferase] S-succinyldihydrolipoyllysine => Succinyl-CoA + Enzyme N6-(dihydrolipoyl)lysine. Succinyl-CoA + Enzyme N6-(dihydrolipoyl)lysine <=> CoA + [Dihydrolipoyllysine-residue succinyltransferase] S-succinyldihydrolipoyllysine (R02570, EC 2.3.1.61). Catalysed by 2-oxoglutarate dehydrogenase E2 component (dihydrolipoamide succinyltransferase): CPF11_03650.
6) Enzyme N6-(dihydrolipoyl)lysine <=> Enzyme N6-(lipoyl)lysine. Enzyme N6-(dihydrolipoyl)lysine + NAD+ <=> Enzyme N6-(lipoyl)lysine + NADH + H+ (R07618, EC 1.8.1.4). Catalysed by dihydrolipoyl dehydrogenase: lpdA (CPF11_01360), CPF11_03645.
7) Succinyl-CoA <=> Succinate. Succinyl-CoA + Acetate <=> Acetyl-CoA + Succinate (R10343, EC 2.8.3.18). Catalysed by succinyl-CoA:acetate CoA-transferase: CPF11_02070.
8) Succinate <=> Fumarate. Quinone + Succinate <=> Hydroquinone + Fumarate (R02164, EC 1.3.5.1). Catalysed by succinate dehydrogenase flavoprotein subunit: CPF11_07185; succinate dehydrogenase iron-sulfur subunit: CPF11_07180; succinate dehydrogenase cytochrome b subunit: sdhC (CPF11_07195); succinate dehydrogenase membrane anchor subunit: sdhD (CPF11_07190).
9) Fumarate <=> (S)-Malate. (S)-Malate <=> Fumarate + H2O (R01082, EC 4.2.1.2). Catalysed by fumarate hydratase, class I: CPF11_08275; fumarate hydratase, class II: fumC (CPF11_12875).
10) (S)-Malate <=> Oxaloacetate. (S)-Malate + Quinone <=> Oxaloacetate + Hydroquinone (R00361, EC 1.1.5.4). Catalysed by malate dehydrogenase (quinone): CPF11_01650.

Reaction sequence 3
1) beta-D-Glucose 6-phosphate <=> D-Glucono-1,5-lactone 6-phosphate. beta-D-Glucose 6-phosphate + NADP+ <=> D-Glucono-1,5-lactone 6-phosphate + NADPH + H+ (R02736, EC 1.1.1.363, 1.1.1.49). Catalysed by glucose-6-phosphate 1-dehydrogenase: zwf (CPF11_10790). Alternatively: beta-D-Glucose 6-phosphate + NAD+ <=> D-Glucono-1,5-lactone 6-phosphate + NADH + H+ (R10907, EC 1.1.1.363). Catalysed by glucose-6-phosphate 1-dehydrogenase: zwf.
2) D-Glucono-1,5-lactone 6-phosphate <=> 6-Phospho-D-gluconate. D-Glucono-1,5-lactone 6-phosphate + H2O <=> 6-Phospho-D-gluconate (R02035, EC 3.1.1.31). Catalysed by 6-phosphogluconolactonase: pgl (CPF11_09080); 6-phosphogluconolactonase: CPF11_01805.
3) 6-Phospho-D-gluconate <=> D-Ribulose 5-phosphate. 6-Phospho-D-gluconate + NADP+ <=> D-Ribulose 5-phosphate + CO2 + NADPH + H+ (R01528, EC 1.1.1.44). Catalysed by 6-phosphogluconate dehydrogenase: gnd (CPF11_09090). Alternatively: 6-Phospho-D-gluconate + NAD+ <=> D-Ribulose 5-phosphate + CO2 + NADH + H+ (R10221, EC 1.1.1.343). Catalysed by 6-phosphogluconate dehydrogenase: gnd.
4) D-Ribulose 5-phosphate <=> D-Xylulose 5-phosphate (R01529, EC 5.1.3.1). Catalysed by ribulose-phosphate 3-epimerase: CPF11_03060.
5) From the product of step 3: D-Ribulose 5-phosphate <=> D-Ribose 5-phosphate. D-Ribose 5-phosphate <=> D-Ribulose 5-phosphate (R01056, EC 5.3.1.6). Catalysed by ribose 5-phosphate isomerase A: CPF11_09075.
6) D-Ribose 5-phosphate + D-Xylulose 5-phosphate <=> Sedoheptulose 7-phosphate + D-Glyceraldehyde 3-phosphate. Sedoheptulose 7-phosphate + D-Glyceraldehyde 3-phosphate <=> D-Ribose 5-phosphate + D-Xylulose 5-phosphate (R01641, EC 2.2.1.1). Catalysed by transketolase: CPF11_07155, tkt (CPF11_09100).
7) Sedoheptulose 7-phosphate + D-Glyceraldehyde 3-phosphate <=> D-Erythrose 4-phosphate + D-Fructose 6-phosphate (R08575, EC 2.2.1.2). Catalysed by transaldolase / glucose-6-phosphate isomerase: tal (CPF11_09095).
8) D-Erythrose 4-phosphate + D-Xylulose 5-phosphate <=> D-Fructose 6-phosphate + D-Glyceraldehyde 3-phosphate. D-Fructose 6-phosphate + D-Glyceraldehyde 3-phosphate <=> D-Erythrose 4-phosphate + D-Xylulose 5-phosphate (R01067, EC 2.2.1.1). Catalysed by transketolase: CPF11_07155, tkt.
9) D-Fructose 6-phosphate <=> alpha-D-Glucose 6-phosphate. alpha-D-Glucose 6-phosphate <=> D-Fructose 6-phosphate (R13199, EC 5.3.1.9). Catalysed by transaldolase / glucose-6-phosphate isomerase: tal.
10) alpha-D-Glucose 6-phosphate <=> beta-D-Glucose 6-phosphate (R02739, EC 5.3.1.9). Catalysed by transaldolase / glucose-6-phosphate isomerase: tal.

Reaction sequence 4
1) Pyruvate <=> (S)-2-Acetolactate. (S)-2-Acetolactate + CO2 <=> 2 Pyruvate (R00226, EC 2.2.1.6). Catalysed by acetolactate synthase I/II/III large subunit: CPF11_05370, ilvB (CPF11_10585); acetolactate synthase I/III small subunit: CPF11_10590.
2) (S)-2-Acetolactate <=> 3-Hydroxy-3-methyl-2-oxobutanoic acid (R05071, EC 1.1.1.86). Catalysed by ketol-acid reductoisomerase: CPF11_10595.
3) 3-Hydroxy-3-methyl-2-oxobutanoic acid => (R)-2,3-Dihydroxy-3-methylbutanoate. (R)-2,3-Dihydroxy-3-methylbutanoate + NADP+ <=> 3-Hydroxy-3-methyl-2-oxobutanoic acid + NADPH + H+ (R04440, EC 1.1.1.86). Catalysed by ketol-acid reductoisomerase: CPF11_10595.
Alternative to steps 2-3: (S)-2-Acetolactate => (R)-2,3-Dihydroxy-3-methylbutanoate. (R)-2,3-Dihydroxy-3-methylbutanoate + NADP+ <=> (S)-2-Acetolactate + NADPH + H+ (R04439, EC 1.1.1.86). Catalysed by ketol-acid reductoisomerase: CPF11_10595.
4) (R)-2,3-Dihydroxy-3-methylbutanoate <=> 3-Methyl-2-oxobutanoic acid. (R)-2,3-Dihydroxy-3-methylbutanoate <=> 3-Methyl-2-oxobutanoic acid + H2O (R04441, EC 4.2.1.9). Catalysed by dihydroxy-acid dehydratase: CPF11_08340.
5) 3-Methyl-2-oxobutanoic acid <=> L-Valine. L-Valine + 2-Oxoglutarate <=> 3-Methyl-2-oxobutanoic acid + L-Glutamate (R01214, EC 2.6.1.42). Catalysed by branched-chain amino acid aminotransferase: CPF11_09880.
6) New starting compound: 2-Oxobutanoate <=> (S)-2-Aceto-2-hydroxybutanoate. Pyruvate + 2-Oxobutanoate <=> (S)-2-Aceto-2-hydroxybutanoate + CO2 (R08648, EC 2.2.1.6). Catalysed by acetolactate synthase I/II/III large subunit: CPF11_05370, ilvB; acetolactate synthase I/III small subunit: CPF11_10590.
7) (S)-2-Aceto-2-hydroxybutanoate <=> (R)-3-Hydroxy-3-methyl-2-oxopentanoate (R05069, EC 1.1.1.86). Catalysed by ketol-acid reductoisomerase: CPF11_10595.
8) (R)-3-Hydroxy-3-methyl-2-oxopentanoate => (R)-2,3-Dihydroxy-3-methylpentanoate. (R)-2,3-Dihydroxy-3-methylpentanoate + NADP+ <=> (R)-3-Hydroxy-3-methyl-2-oxopentanoate + NADPH + H+ (R05068, EC 1.1.1.86). Catalysed by ketol-acid reductoisomerase: CPF11_10595.
9) (R)-2,3-Dihydroxy-3-methylpentanoate <=> (S)-3-Methyl-2-oxopentanoic acid. (R)-2,3-Dihydroxy-3-methylpentanoate <=> (S)-3-Methyl-2-oxopentanoic acid + H2O (R05070, EC 4.2.1.9). Catalysed by dihydroxy-acid dehydratase: CPF11_08340.
10) (S)-3-Methyl-2-oxopentanoic acid <=> L-Isoleucine. L-Isoleucine + 2-Oxoglutarate <=> (S)-3-Methyl-2-oxopentanoic acid + L-Glutamate (R02199, EC 2.6.1.42). Catalysed by branched-chain amino acid aminotransferase: CPF11_09880.

Reaction sequence 5
1) 5-Phospho-alpha-D-ribose 1-diphosphate + L-Glutamine <=> 5-Phosphoribosylamine. 5-Phosphoribosylamine + Diphosphate + L-Glutamate <=> L-Glutamine + 5-Phospho-alpha-D-ribose 1-diphosphate + H2O (R01072, EC 2.4.2.14). Catalysed by amidophosphoribosyltransferase: CPF11_08480.
2) 5-Phosphoribosylamine <=> 5'-Phosphoribosylglycinamide. ATP + 5-Phosphoribosylamine + Glycine <=> ADP + Orthophosphate + 5'-Phosphoribosylglycinamide (R04144, EC 6.3.4.13). Catalysed by phosphoribosylamine---glycine ligase: CPF11_07250.
3) 5'-Phosphoribosylglycinamide <=> 5'-Phosphoribosyl-N-formylglycinamide. 10-Formyltetrahydrofolate + 5'-Phosphoribosylglycinamide <=> Tetrahydrofolate + 5'-Phosphoribosyl-N-formylglycinamide (R04325, EC 2.1.2.2). Catalysed by phosphoribosylglycinamide formyltransferase 1: CPF11_03050.
4) 5'-Phosphoribosyl-N-formylglycinamide <=> 2-(Formamido)-N1-(5'-phosphoribosyl)acetamidine. ATP + 5'-Phosphoribosyl-N-formylglycinamide + L-Glutamine + H2O <=> ADP + Orthophosphate + 2-(Formamido)-N1-(5'-phosphoribosyl)acetamidine + L-Glutamate (R04463, EC 6.3.5.3). Catalysed by phosphoribosylformylglycinamidine synthase subunit PurS: CPF11_01410; phosphoribosylformylglycinamidine synthase subunit PurQ / glutaminase: CPF11_01420; phosphoribosylformylglycinamidine synthase subunit PurL: CPF11_01425.
5) 2-(Formamido)-N1-(5'-phosphoribosyl)acetamidine <=> Aminoimidazole ribotide. ATP + 2-(Formamido)-N1-(5'-phosphoribosyl)acetamidine <=> ADP + Orthophosphate + Aminoimidazole ribotide (R04208, EC 6.3.3.1). Catalysed by phosphoribosylformylglycinamidine cyclo-ligase: CPF11_03045.
6) Aminoimidazole ribotide <=> 5-Carboxyamino-1-(5-phospho-D-ribosyl)imidazole. ATP + Aminoimidazole ribotide + HCO3- <=> ADP + Orthophosphate + 5-Carboxyamino-1-(5-phospho-D-ribosyl)imidazole (R07404, EC 6.3.4.18). Catalysed by 5-(carboxyamino)imidazole ribonucleotide synthase: CPF11_02185.
7) 5-Carboxyamino-1-(5-phospho-D-ribosyl)imidazole <=> 1-(5-Phospho-D-ribosyl)-5-amino-4-imidazolecarboxylate (R07405, EC 5.4.99.18). Catalysed by 5-(carboxyamino)imidazole ribonucleotide mutase: purE (CPF11_02180).
8) 1-(5-Phospho-D-ribosyl)-5-amino-4-imidazolecarboxylate <=> 1-(5'-Phosphoribosyl)-5-amino-4-(N-succinocarboxamide)-imidazole. ATP + 1-(5-Phospho-D-ribosyl)-5-amino-4-imidazolecarboxylate + L-Aspartate <=> ADP + Orthophosphate + 1-(5'-Phosphoribosyl)-5-amino-4-(N-succinocarboxamide)-imidazole (R04591, EC 6.3.2.6). Catalysed by phosphoribosylaminoimidazole-succinocarboxamide synthase: CPF11_01405.
9) 1-(5'-Phosphoribosyl)-5-amino-4-(N-succinocarboxamide)-imidazole <=> 1-(5'-Phosphoribosyl)-5-amino-4-imidazolecarboxamide. 1-(5'-Phosphoribosyl)-5-amino-4-(N-succinocarboxamide)-imidazole <=> Fumarate + 1-(5'-Phosphoribosyl)-5-amino-4-imidazolecarboxamide (R04559, EC 4.3.2.2). Catalysed by adenylosuccinate lyase: CPF11_01400.
10) 1-(5'-Phosphoribosyl)-5-amino-4-imidazolecarboxamide <=> 1-(5'-Phosphoribosyl)-5-formamido-4-imidazolecarboxamide. 10-Formyltetrahydrofolate + 1-(5'-Phosphoribosyl)-5-amino-4-imidazolecarboxamide <=> Tetrahydrofolate + 1-(5'-Phosphoribosyl)-5-formamido-4-imidazolecarboxamide (R04560, EC 2.1.2.3). Catalysed by phosphoribosylaminoimidazolecarboxamide formyltransferase / IMP cyclohydrolase: purH (CPF11_05865).
11) 1-(5'-Phosphoribosyl)-5-formamido-4-imidazolecarboxamide <=> IMP. IMP + H2O <=> 1-(5'-Phosphoribosyl)-5-formamido-4-imidazolecarboxamide (R01127, EC 3.5.4.10). Catalysed by phosphoribosylaminoimidazolecarboxamide formyltransferase / IMP cyclohydrolase: purH.

Reaction sequence 6
1) 5-Phospho-alpha-D-ribose 1-diphosphate <=> 1-(5-Phospho-D-ribosyl)-ATP. 1-(5-Phospho-D-ribosyl)-ATP + Diphosphate <=> ATP + 5-Phospho-alpha-D-ribose 1-diphosphate (R01071, EC 2.4.2.17). Catalysed by ATP phosphoribosyltransferase: CPF11_10275.
2) 1-(5-Phospho-D-ribosyl)-ATP <=> Phosphoribosyl-AMP. 1-(5-Phospho-D-ribosyl)-ATP + H2O <=> Phosphoribosyl-AMP + Diphosphate (R04035, EC 3.6.1.31). Catalysed by phosphoribosyl-ATP pyrophosphohydrolase: CPF11_07525.
3) Phosphoribosyl-AMP <=> 5-(5-Phospho-D-ribosylaminoformimino)-1-(5-phosphoribosyl)-imidazole-4-carboxamide. Phosphoribosyl-AMP + H2O <=> 5-(5-Phospho-D-ribosylaminoformimino)-1-(5-phosphoribosyl)-imidazole-4-carboxamide (R04037, EC 3.5.4.19). Catalysed by phosphoribosyl-AMP cyclohydrolase: CPF11_00075, CPF11_11610.
4) 5-(5-Phospho-D-ribosylaminoformimino)-1-(5-phosphoribosyl)-imidazole-4-carboxamide <=> N-(5'-Phospho-D-1'-ribulosylformimino)-5-amino-1-(5''-phospho-D-ribosyl)-4-imidazolecarboxamide (R04640, EC 5.3.1.16). Catalysed by phosphoribosylformimino-5-aminoimidazole carboxamide ribotide isomerase: hisA (CPF11_07535).
5) N-(5'-Phospho-D-1'-ribulosylformimino)-5-amino-1-(5''-phospho-D-ribosyl)-4-imidazolecarboxamide <=> D-erythro-1-(Imidazol-4-yl)glycerol 3-phosphate. N-(5'-Phospho-D-1'-ribulosylformimino)-5-amino-1-(5''-phospho-D-ribosyl)-4-imidazolecarboxamide + L-Glutamine <=> D-erythro-1-(Imidazol-4-yl)glycerol 3-phosphate + 1-(5'-Phosphoribosyl)-5-amino-4-imidazolecarboxamide + L-Glutamate (R04558, EC 4.3.2.10). Catalysed by imidazole glycerol-phosphate synthase subunit HisF: CPF11_07530; imidazole glycerol-phosphate synthase subunit HisH: CPF11_07540.
6) D-erythro-1-(Imidazol-4-yl)glycerol 3-phosphate <=> 3-(Imidazol-4-yl)-2-oxopropyl phosphate. D-erythro-1-(Imidazol-4-yl)glycerol 3-phosphate <=> 3-(Imidazol-4-yl)-2-oxopropyl phosphate + H2O (R03457, EC 4.2.1.19). Catalysed by imidazoleglycerol-phosphate dehydratase: CPF11_07545.
7) 3-(Imidazol-4-yl)-2-oxopropyl phosphate <=> L-Histidinol phosphate. L-Histidinol phosphate + 2-Oxoglutarate <=> 3-(Imidazol-4-yl)-2-oxopropyl phosphate + L-Glutamate (R03243, EC 2.6.1.9). Catalysed by histidinol-phosphate aminotransferase: CPF11_09110.
8) L-Histidinol phosphate <=> L-Histidinol. L-Histidinol phosphate + H2O <=> L-Histidinol + Orthophosphate (R03013, EC 3.1.3.15). Catalysed by histidinol-phosphatase: CPF11_01485.
9) L-Histidinol <=> L-Histidinal. L-Histidinol + NAD+ <=> L-Histidinal + NADH + H+ (R03012, EC 1.1.1.23). Catalysed by histidinol dehydrogenase: hisD (CPF11_10270).
10) L-Histidinal <=> L-Histidine. L-Histidinal + H2O + NAD+ <=> L-Histidine + NADH + H+ (R01163, EC 1.1.1.23). Catalysed by histidinol dehydrogenase: hisD.

Reaction sequence 7
1) L-Aspartate <=> 4-Phospho-L-aspartate. ATP + L-Aspartate <=> ADP + 4-Phospho-L-aspartate (R00480, EC 2.7.2.4). Catalysed by aspartate kinase: CPF11_01795.
2) 4-Phospho-L-aspartate <=> L-Aspartate 4-semialdehyde. L-Aspartate 4-semialdehyde + Orthophosphate + NADP+ <=> 4-Phospho-L-aspartate + NADPH + H+ (R02291, EC 1.2.1.11). Catalysed by aspartate-semialdehyde dehydrogenase: CPF11_07200.
3) L-Aspartate 4-semialdehyde <=> (2S,4S)-4-Hydroxy-2,3,4,5-tetrahydrodipicolinate. L-Aspartate 4-semialdehyde + Pyruvate <=> (2S,4S)-4-Hydroxy-2,3,4,5-tetrahydrodipicolinate + H2O (R10147, EC 4.3.3.7). Catalysed by 4-hydroxy-tetrahydrodipicolinate synthase: CPF11_01505.
4) (2S,4S)-4-Hydroxy-2,3,4,5-tetrahydrodipicolinate <=> 2,3,4,5-Tetrahydrodipicolinate. 2,3,4,5-Tetrahydrodipicolinate + NAD+ + H2O <=> (2S,4S)-4-Hydroxy-2,3,4,5-tetrahydrodipicolinate + NADH + H+ (R04198, EC 1.17.1.8). Catalysed by 4-hydroxy-tetrahydrodipicolinate reductase: CPF11_05885. Alternatively: 2,3,4,5-Tetrahydrodipicolinate + NADP+ + H2O <=> (2S,4S)-4-Hydroxy-2,3,4,5-tetrahydrodipicolinate + NADPH + H+ (R04199, EC 1.17.1.8). Catalysed by 4-hydroxy-tetrahydrodipicolinate reductase: CPF11_05885.
5) 2,3,4,5-Tetrahydrodipicolinate <=> N-Succinyl-2-L-amino-6-oxoheptanedioate. Succinyl-CoA + 2,3,4,5-Tetrahydrodipicolinate + H2O <=> CoA + N-Succinyl-2-L-amino-6-oxoheptanedioate (R04365, EC 2.3.1.117). Catalysed by 2,3,4,5-tetrahydropyridine-2,6-dicarboxylate N-succinyltransferase: dapD (CPF11_04110).
6) N-Succinyl-2-L-amino-6-oxoheptanedioate <=> N-Succinyl-LL-2,6-diaminoheptanedioate. N-Succinyl-LL-2,6-diaminoheptanedioate + 2-Oxoglutarate <=> N-Succinyl-2-L-amino-6-oxoheptanedioate + L-Glutamate (R04475, EC 2.6.1.17). Catalysed by acetylornithine/N-succinyldiaminopimelate aminotransferase: CPF11_03815; N-succinyldiaminopimelate aminotransferase: CPF11_04310.
7) N-Succinyl-LL-2,6-diaminoheptanedioate <=> LL-2,6-Diaminoheptanedioate. N-Succinyl-LL-2,6-diaminoheptanedioate + H2O <=> Succinate + LL-2,6-Diaminoheptanedioate (R02734, EC 3.5.1.18). Catalysed by succinyl-diaminopimelate desuccinylase: CPF11_04105.
8) LL-2,6-Diaminoheptanedioate <=> meso-2,6-Diaminoheptanedioate (R02735, EC 5.1.1.7). Catalysed by diaminopimelate epimerase: CPF11_08410.
9) meso-2,6-Diaminoheptanedioate <=> L-Lysine. meso-2,6-Diaminoheptanedioate <=> L-Lysine + CO2 (R00451, EC 4.1.1.20). Catalysed by diaminopimelate decarboxylase: lysA (CPF11_03115).

Reaction sequence 8
1) Cob(II)yrinate a,c diamide <=> Adenosyl cobyrinate a,c diamide. 2 ATP + 2 Cob(II)yrinate a,c diamide + [Reduced NADPH---hemoprotein reductase] <=> 2 Triphosphate + 2 Adenosyl cobyrinate a,c diamide + [Oxidized NADPH---hemoprotein reductase] (R12184, EC 2.5.1.17). Catalysed by cob(I)alamin adenosyltransferase: CPF11_03895; cob(I)alamin adenosyltransferase: cobO (CPF11_09375).
2) Adenosyl cobyrinate a,c diamide <=> Adenosyl cobyrinate hexaamide. Adenosyl cobyrinate a,c diamide + 4 L-Glutamine + 4 ATP + 4 H2O <=> Adenosyl cobyrinate hexaamide + 4 L-Glutamate + 4 Orthophosphate + 4 ADP (R05225, EC 6.3.5.10). Catalysed by adenosylcobyric acid synthase: CPF11_09380.
3) Adenosyl cobyrinate hexaamide <=> Adenosyl cobinamide. ATP + Adenosyl cobyrinate hexaamide + (R)-1-Aminopropan-2-ol <=> ADP + Orthophosphate + Adenosyl cobinamide (R07302, EC 6.3.1.10). Catalysed by adenosylcobinamide-phosphate synthase: cobD (CPF11_09390).
4) Adenosyl cobinamide <=> Adenosyl cobinamide phosphate. Adenosyl cobinamide + ATP <=> Adenosyl cobinamide phosphate + ADP (R05221, EC 2.7.1.156). Catalysed by adenosylcobinamide kinase / adenosylcobinamide-phosphate guanylyltransferase: CPF11_09410. Alternatively: Adenosyl cobinamide + GTP <=> Adenosyl cobinamide phosphate + GDP (R06558, EC 2.7.1.156). Catalysed by adenosylcobinamide kinase / adenosylcobinamide-phosphate guanylyltransferase: CPF11_09410.
Alternative to steps 3-4: Adenosyl cobyrinate hexaamide <=> Adenosyl cobinamide phosphate. Adenosyl cobyrinate hexaamide + D-1-Aminopropan-2-ol O-phosphate + ATP <=> Adenosyl cobinamide phosphate + ADP + Orthophosphate (R06529, EC 6.3.1.10). Catalysed by adenosylcobinamide-phosphate synthase: cobD.
5) Adenosyl cobinamide phosphate <=> Adenosine-GDP-cobinamide. Adenosyl cobinamide phosphate + GTP <=> Adenosine-GDP-cobinamide + Diphosphate (R05222, EC 2.7.7.62). Catalysed by adenosylcobinamide kinase / adenosylcobinamide-phosphate guanylyltransferase: CPF11_09410.
6) New starting compound: Dimethylbenzimidazole <=> N1-(5-Phospho-alpha-D-ribosyl)-5,6-dimethylbenzimidazole. Nicotinate D-ribonucleotide + Dimethylbenzimidazole <=> Nicotinate + N1-(5-Phospho-alpha-D-ribosyl)-5,6-dimethylbenzimidazole + H+ (R04148, EC 2.4.2.21). Catalysed by nicotinate-nucleotide--dimethylbenzimidazole phosphoribosyltransferase: cobT (CPF11_09405).
7) N1-(5-Phospho-alpha-D-ribosyl)-5,6-dimethylbenzimidazole <=> alpha-Ribazole. N1-(5-Phospho-alpha-D-ribosyl)-5,6-dimethylbenzimidazole + H2O <=> alpha-Ribazole + Orthophosphate (R04594, EC 3.1.3.73). Catalysed by alpha-ribazole phosphatase: CPF11_07855, CPF11_09370.
8) Adenosine-GDP-cobinamide + alpha-Ribazole <=> Cobamide coenzyme. Cobamide coenzyme + GMP <=> Adenosine-GDP-cobinamide + alpha-Ribazole (R05223, EC 2.7.8.26). Catalysed by adenosylcobinamide-GDP ribazoletransferase: cobS (CPF11_09400).

Reaction sequence 9
1) Malonyl-[acyl-carrier protein] <=> Malonyl-[acp] methyl ester. S-Adenosyl-L-methionine + Malonyl-[acyl-carrier protein] <=> S-Adenosyl-L-homocysteine + Malonyl-[acp] methyl ester (R09543, EC 2.1.1.197). Catalysed by malonyl-CoA O-methyltransferase: bioD (CPF11_01965).
2) Malonyl-[acp] methyl ester <=> 3-Ketoglutaryl-[acp] methyl ester. Malonyl-[acp] methyl ester + Malonyl-[acyl-carrier protein] <=> 3-Ketoglutaryl-[acp] methyl ester + CO2 + Acyl-carrier protein (R10115, EC 2.3.1.179). Catalysed by 3-oxoacyl-[acyl-carrier-protein] synthase II: fabF, CPF11_05595.
3) 3-Ketoglutaryl-[acp] methyl ester <=> 3-Hydroxyglutaryl-[acp] methyl ester. 3-Ketoglutaryl-[acp] methyl ester + NADPH + H+ <=> 3-Hydroxyglutaryl-[acp] methyl ester + NADP+ (R10116, EC 1.1.1.100). Catalysed by 3-oxoacyl-[acyl-carrier protein] reductase: fabG, CPF11_05675.
4) 3-Hydroxyglutaryl-[acp] methyl ester <=> Enoylglutaryl-[acp] methyl ester. 3-Hydroxyglutaryl-[acp] methyl ester <=> Enoylglutaryl-[acp] methyl ester + H2O (R10117, EC 4.2.1.59). Catalysed by 3-hydroxyacyl-[acyl-carrier-protein] dehydratase: fabZ.
5) Enoylglutaryl-[acp] methyl ester <=> Glutaryl-[acp] methyl ester. Enoylglutaryl-[acp] methyl ester + NADPH + H+ <=> Glutaryl-[acp] methyl ester + NADP+ (R10118, EC 1.3.1.10). Catalysed by enoyl-[acyl-carrier protein] reductase I: CPF11_01665.

The pathway described above: Metabolic pathways - Acetobacter pomorum
KEGG pathway apom01100
Class: Pathway map
